A KEGG organism pathway
Organism: Geoalkalibacter halelectricus (Prokaryotes > Bacteria > Thermodesulfobacteriota > Geoalkalibacter) (part 1 of 6)
The steps and any description are KEGG's general ones. This genome's genes are matched to them by orthology.

Reaction sequence 1:
(1) Acetyl-[acyl-carrier protein] + Malonyl-[acyl-carrier protein] <=> Acetoacetyl-[acp]. Acetyl-[acyl-carrier protein] + Malonyl-[acyl-carrier protein] <=> Acetoacetyl-[acp] + CO2 + Acyl-carrier protein (R04355, EC 2.3.1.179, 2.3.1.41). Catalysed by 3-oxoacyl-[acyl-carrier-protein] synthase I: L9S41_04380, L9S41_16385; 3-oxoacyl-[acyl-carrier-protein] synthase II: fabF (L9S41_03370), L9S41_16395, L9S41_16450.
(2) Acetoacetyl-[acp] <=> (3R)-3-Hydroxybutanoyl-[acyl-carrier protein]. (3R)-3-Hydroxybutanoyl-[acyl-carrier protein] + NADP+ <=> Acetoacetyl-[acp] + NADPH + H+ (R04533, EC 1.1.1.100). Catalysed by 3-oxoacyl-[acyl-carrier protein] reductase: fabG (L9S41_03360), L9S41_09030, fabG (L9S41_16380).
(3) (3R)-3-Hydroxybutanoyl-[acyl-carrier protein] <=> But-2-enoyl-[acyl-carrier protein]. (3R)-3-Hydroxybutanoyl-[acyl-carrier protein] <=> But-2-enoyl-[acyl-carrier protein] + H2O (R04428, EC 4.2.1.59). Catalysed by 3-hydroxyacyl-[acyl-carrier-protein] dehydratase: fabZ (L9S41_10615), L9S41_16440.
(4) But-2-enoyl-[acyl-carrier protein] <=> Butyryl-[acp]. Butyryl-[acp] + NAD+ <=> But-2-enoyl-[acyl-carrier protein] + NADH + H+ (R04429, EC 1.3.1.9). Catalysed by enoyl-[acyl-carrier protein] reductase I: fabI (L9S41_07630). Alternatively: Butyryl-[acp] + NADP+ <=> But-2-enoyl-[acyl-carrier protein] + NADPH + H+ (R04430, EC 1.3.1.10). Catalysed by enoyl-[acyl-carrier protein] reductase I: fabI.
(5) Butyryl-[acp] + Malonyl-[acyl-carrier protein] <=> 3-Oxohexanoyl-[acp]. Butyryl-[acp] + Malonyl-[acyl-carrier protein] <=> 3-Oxohexanoyl-[acp] + CO2 + Acyl-carrier protein (R04952, EC 2.3.1.179, 2.3.1.41). Catalysed by 3-oxoacyl-[acyl-carrier-protein] synthase I: L9S41_04380, L9S41_16385; 3-oxoacyl-[acyl-carrier-protein] synthase II: fabF, L9S41_16395, L9S41_16450.
(6) 3-Oxohexanoyl-[acp] <=> (3R)-3-Hydroxyhexanoyl-[acyl-carrier protein]. (3R)-3-Hydroxyhexanoyl-[acyl-carrier protein] + NADP+ <=> 3-Oxohexanoyl-[acp] + NADPH + H+ (R04953, EC 1.1.1.100). Catalysed by 3-oxoacyl-[acyl-carrier protein] reductase: fabG, L9S41_09030.
(7) (3R)-3-Hydroxyhexanoyl-[acyl-carrier protein] <=> trans-Hex-2-enoyl-[acp]. (3R)-3-Hydroxyhexanoyl-[acyl-carrier protein] <=> trans-Hex-2-enoyl-[acp] + H2O (R04954, EC 4.2.1.59). Catalysed by 3-hydroxyacyl-[acyl-carrier-protein] dehydratase: fabZ, L9S41_16440.
(8) trans-Hex-2-enoyl-[acp] <=> Hexanoyl-[acp]. Hexanoyl-[acp] + NAD+ <=> trans-Hex-2-enoyl-[acp] + NADH + H+ (R04955, EC 1.3.1.9). Catalysed by enoyl-[acyl-carrier protein] reductase I: fabI. Alternatively: Hexanoyl-[acp] + NADP+ <=> trans-Hex-2-enoyl-[acp] + NADPH + H+ (R04956, EC 1.3.1.10). Catalysed by enoyl-[acyl-carrier protein] reductase I: fabI.
(9) Hexanoyl-[acp] + Malonyl-[acyl-carrier protein] <=> 3-Oxooctanoyl-[acp]. Hexanoyl-[acp] + Malonyl-[acyl-carrier protein] <=> 3-Oxooctanoyl-[acp] + CO2 + Acyl-carrier protein (R04957, EC 2.3.1.179, 2.3.1.41). Catalysed by 3-oxoacyl-[acyl-carrier-protein] synthase I: L9S41_04380, L9S41_16385; 3-oxoacyl-[acyl-carrier-protein] synthase II: fabF, L9S41_16395, L9S41_16450.
(10) 3-Oxooctanoyl-[acp] <=> (3R)-3-Hydroxyoctanoyl-[acyl-carrier protein]. (3R)-3-Hydroxyoctanoyl-[acyl-carrier protein] + NADP+ <=> 3-Oxooctanoyl-[acp] + NADPH + H+ (R04536, EC 1.1.1.100). Catalysed by 3-oxoacyl-[acyl-carrier protein] reductase: fabG, L9S41_09030.
(11) (3R)-3-Hydroxyoctanoyl-[acyl-carrier protein] <=> trans-Oct-2-enoyl-[acp]. (3R)-3-Hydroxyoctanoyl-[acyl-carrier protein] <=> trans-Oct-2-enoyl-[acp] + H2O (R04537, EC 4.2.1.59). Catalysed by 3-hydroxyacyl-[acyl-carrier-protein] dehydratase: fabZ, L9S41_16440.
(12) trans-Oct-2-enoyl-[acp] <=> Octanoyl-[acp]. Octanoyl-[acp] + NAD+ <=> trans-Oct-2-enoyl-[acp] + NADH + H+ (R04958, EC 1.3.1.9). Catalysed by enoyl-[acyl-carrier protein] reductase I: fabI. Alternatively: Octanoyl-[acp] + NADP+ <=> trans-Oct-2-enoyl-[acp] + NADPH + H+ (R04959, EC 1.3.1.10). Catalysed by enoyl-[acyl-carrier protein] reductase I: fabI.
(13) Octanoyl-[acp] + Malonyl-[acyl-carrier protein] <=> 3-Oxodecanoyl-[acp]. Octanoyl-[acp] + Malonyl-[acyl-carrier protein] <=> 3-Oxodecanoyl-[acp] + CO2 + Acyl-carrier protein (R04960, EC 2.3.1.179, 2.3.1.41). Catalysed by 3-oxoacyl-[acyl-carrier-protein] synthase I: L9S41_04380, L9S41_16385; 3-oxoacyl-[acyl-carrier-protein] synthase II: fabF, L9S41_16395, L9S41_16450.
(14) 3-Oxodecanoyl-[acp] <=> (3R)-3-Hydroxydecanoyl-[acyl-carrier protein]. (3R)-3-Hydroxydecanoyl-[acyl-carrier protein] + NADP+ <=> 3-Oxodecanoyl-[acp] + NADPH (R04534, EC 1.1.1.100). Catalysed by 3-oxoacyl-[acyl-carrier protein] reductase: fabG, L9S41_09030.
(15) (3R)-3-Hydroxydecanoyl-[acyl-carrier protein] <=> trans-Dec-2-enoyl-[acp]. (3R)-3-Hydroxydecanoyl-[acyl-carrier protein] <=> trans-Dec-2-enoyl-[acp] + H2O (R04535, EC 4.2.1.59). Catalysed by 3-hydroxyacyl-[acyl-carrier-protein] dehydratase: fabZ, L9S41_16440.
(16) trans-Dec-2-enoyl-[acp] <=> Decanoyl-[acp]. Decanoyl-[acp] + NAD+ <=> trans-Dec-2-enoyl-[acp] + NADH + H+ (R04961, EC 1.3.1.9). Catalysed by enoyl-[acyl-carrier protein] reductase I: fabI. Alternatively: Decanoyl-[acp] + NADP+ <=> trans-Dec-2-enoyl-[acp] + NADPH + H+ (R04962, EC 1.3.1.10). Catalysed by enoyl-[acyl-carrier protein] reductase I: fabI.
(17) Decanoyl-[acp] + Malonyl-[acyl-carrier protein] <=> 3-Oxododecanoyl-[acp]. Decanoyl-[acp] + Malonyl-[acyl-carrier protein] <=> 3-Oxododecanoyl-[acp] + CO2 + Acyl-carrier protein (R04963, EC 2.3.1.179, 2.3.1.41). Catalysed by 3-oxoacyl-[acyl-carrier-protein] synthase I: L9S41_04380, L9S41_16385; 3-oxoacyl-[acyl-carrier-protein] synthase II: fabF, L9S41_16395, L9S41_16450.
(18) 3-Oxododecanoyl-[acp] <=> (3R)-3-Hydroxydodecanoyl-[acyl-carrier protein]. (3R)-3-Hydroxydodecanoyl-[acyl-carrier protein] + NADP+ <=> 3-Oxododecanoyl-[acp] + NADPH + H+ (R04964, EC 1.1.1.100). Catalysed by 3-oxoacyl-[acyl-carrier protein] reductase: fabG, L9S41_09030.
(19) (3R)-3-Hydroxydodecanoyl-[acyl-carrier protein] <=> trans-Dodec-2-enoyl-[acp]. (3R)-3-Hydroxydodecanoyl-[acyl-carrier protein] <=> trans-Dodec-2-enoyl-[acp] + H2O (R04965, EC 4.2.1.59). Catalysed by 3-hydroxyacyl-[acyl-carrier-protein] dehydratase: fabZ, L9S41_16440.
(20) trans-Dodec-2-enoyl-[acp] <=> Dodecanoyl-[acyl-carrier protein]. Dodecanoyl-[acyl-carrier protein] + NAD+ <=> trans-Dodec-2-enoyl-[acp] + NADH + H+ (R04724, EC 1.3.1.9). Catalysed by enoyl-[acyl-carrier protein] reductase I: fabI. Alternatively: Dodecanoyl-[acyl-carrier protein] + NADP+ <=> trans-Dodec-2-enoyl-[acp] + NADPH + H+ (R04725, EC 1.3.1.10). Catalysed by enoyl-[acyl-carrier protein] reductase I: fabI.
(21) Dodecanoyl-[acyl-carrier protein] + Malonyl-[acyl-carrier protein] <=> 3-Oxotetradecanoyl-[acp]. Dodecanoyl-[acyl-carrier protein] + Malonyl-[acyl-carrier protein] <=> 3-Oxotetradecanoyl-[acp] + CO2 + Acyl-carrier protein (R04726, EC 2.3.1.179, 2.3.1.41). Catalysed by 3-oxoacyl-[acyl-carrier-protein] synthase I: L9S41_04380, L9S41_16385; 3-oxoacyl-[acyl-carrier-protein] synthase II: fabF, L9S41_16395, L9S41_16450.
(22) 3-Oxotetradecanoyl-[acp] <=> (3R)-3-Hydroxytetradecanoyl-[acyl-carrier protein]. (3R)-3-Hydroxytetradecanoyl-[acyl-carrier protein] + NADP+ <=> 3-Oxotetradecanoyl-[acp] + NADPH + H+ (R04566, EC 1.1.1.100). Catalysed by 3-oxoacyl-[acyl-carrier protein] reductase: fabG, L9S41_09030.
(23) (3R)-3-Hydroxytetradecanoyl-[acyl-carrier protein] <=> trans-Tetradec-2-enoyl-[acp]. (3R)-3-Hydroxytetradecanoyl-[acyl-carrier protein] <=> trans-Tetradec-2-enoyl-[acp] + H2O (R04568, EC 4.2.1.59). Catalysed by 3-hydroxyacyl-[acyl-carrier-protein] dehydratase: fabZ, L9S41_16440.
(24) trans-Tetradec-2-enoyl-[acp] <=> Tetradecanoyl-[acp]. Tetradecanoyl-[acp] + NAD+ <=> trans-Tetradec-2-enoyl-[acp] + NADH + H+ (R04966, EC 1.3.1.9). Catalysed by enoyl-[acyl-carrier protein] reductase I: fabI. Alternatively: Tetradecanoyl-[acp] + NADP+ <=> trans-Tetradec-2-enoyl-[acp] + NADPH + H+ (R04967, EC 1.3.1.10). Catalysed by enoyl-[acyl-carrier protein] reductase I: fabI.
(25) Tetradecanoyl-[acp] + Malonyl-[acyl-carrier protein] <=> 3-Oxohexadecanoyl-[acp]. Tetradecanoyl-[acp] + Malonyl-[acyl-carrier protein] <=> 3-Oxohexadecanoyl-[acp] + CO2 + Acyl-carrier protein (R04968, EC 2.3.1.179, 2.3.1.41). Catalysed by 3-oxoacyl-[acyl-carrier-protein] synthase I: L9S41_04380, L9S41_16385; 3-oxoacyl-[acyl-carrier-protein] synthase II: fabF, L9S41_16395, L9S41_16450.
(26) 3-Oxohexadecanoyl-[acp] <=> (3R)-3-Hydroxypalmitoyl-[acyl-carrier protein]. (3R)-3-Hydroxypalmitoyl-[acyl-carrier protein] + NADP+ <=> 3-Oxohexadecanoyl-[acp] + NADPH + H+ (R04543, EC 1.1.1.100). Catalysed by 3-oxoacyl-[acyl-carrier protein] reductase: fabG, L9S41_09030.
(27) (3R)-3-Hydroxypalmitoyl-[acyl-carrier protein] <=> trans-Hexadec-2-enoyl-[acp]. (3R)-3-Hydroxypalmitoyl-[acyl-carrier protein] <=> trans-Hexadec-2-enoyl-[acp] + H2O (R04544, EC 4.2.1.59). Catalysed by 3-hydroxyacyl-[acyl-carrier-protein] dehydratase: fabZ, L9S41_16440.
(28) trans-Hexadec-2-enoyl-[acp] <=> Hexadecanoyl-[acp]. Hexadecanoyl-[acp] + NAD+ <=> trans-Hexadec-2-enoyl-[acp] + NADH + H+ (R04969, EC 1.3.1.9). Catalysed by enoyl-[acyl-carrier protein] reductase I: fabI. Alternatively: Hexadecanoyl-[acp] + NADP+ <=> trans-Hexadec-2-enoyl-[acp] + NADPH + H+ (R04970, EC 1.3.1.10). Catalysed by enoyl-[acyl-carrier protein] reductase I: fabI.

Reaction sequence 2:
(1) Acetyl-CoA + Oxaloacetate <=> Citrate. Citrate + CoA <=> Acetyl-CoA + H2O + Oxaloacetate (R00351, EC 2.3.3.1). Catalysed by citrate synthase: L9S41_07660.
(2) Citrate <=> Isocitrate. Citrate <=> cis-Aconitate + H2O (R01325, EC 4.2.1.3). Catalysed by aconitate hydratase: L9S41_15450; aconitate hydratase 2 / 2-methylisocitrate dehydratase: L9S41_15750. Then: Isocitrate <=> cis-Aconitate + H2O (R01900, EC 4.2.1.3). Catalysed by aconitate hydratase: L9S41_15450; aconitate hydratase 2 / 2-methylisocitrate dehydratase: L9S41_15750. Alternatively: Citrate <=> Isocitrate (R01324, EC 4.2.1.3). Catalysed by aconitate hydratase: L9S41_15450; aconitate hydratase 2 / 2-methylisocitrate dehydratase: L9S41_15750.
(3) Isocitrate <=> 2-Oxoglutarate. Isocitrate + NADP+ <=> Oxalosuccinate + NADPH + H+ (R01899, EC 1.1.1.42). Catalysed by isocitrate dehydrogenase: L9S41_15720. Then: Oxalosuccinate <=> 2-Oxoglutarate + CO2 (R00268, EC 1.1.1.42). Catalysed by isocitrate dehydrogenase: L9S41_15720. Alternatively: Isocitrate + NADP+ <=> 2-Oxoglutarate + CO2 + NADPH + H+ (R00267, EC 1.1.1.42). Catalysed by isocitrate dehydrogenase: L9S41_15720.
(4) 2-Oxoglutarate + Enzyme N6-(lipoyl)lysine => [Dihydrolipoyllysine-residue succinyltransferase] S-succinyldihydrolipoyllysine. 2-Oxoglutarate + Thiamin diphosphate <=> 3-Carboxy-1-hydroxypropyl-ThPP + CO2 (R00621, EC 1.2.4.2). Catalysed by 2-oxoglutarate dehydrogenase E1 component: L9S41_08510. Then: 3-Carboxy-1-hydroxypropyl-ThPP + Enzyme N6-(lipoyl)lysine <=> [Dihydrolipoyllysine-residue succinyltransferase] S-succinyldihydrolipoyllysine + Thiamin diphosphate (R03316, EC 1.2.4.2). Catalysed by 2-oxoglutarate dehydrogenase E1 component: L9S41_08510. Alternatively: 2-Oxoglutarate + Enzyme N6-(lipoyl)lysine <=> [Dihydrolipoyllysine-residue succinyltransferase] S-succinyldihydrolipoyllysine + CO2 (R01700, EC 1.2.4.2). Catalysed by 2-oxoglutarate dehydrogenase E1 component: L9S41_08510.
(5) [Dihydrolipoyllysine-residue succinyltransferase] S-succinyldihydrolipoyllysine => Succinyl-CoA + Enzyme N6-(dihydrolipoyl)lysine. Succinyl-CoA + Enzyme N6-(dihydrolipoyl)lysine <=> CoA + [Dihydrolipoyllysine-residue succinyltransferase] S-succinyldihydrolipoyllysine (R02570, EC 2.3.1.61). Catalysed by 2-oxoglutarate dehydrogenase E2 component (dihydrolipoamide succinyltransferase): odhB (L9S41_08505).
(6) Enzyme N6-(dihydrolipoyl)lysine <=> Enzyme N6-(lipoyl)lysine. Enzyme N6-(dihydrolipoyl)lysine + NAD+ <=> Enzyme N6-(lipoyl)lysine + NADH + H+ (R07618, EC 1.8.1.4). Catalysed by dihydrolipoyl dehydrogenase: L9S41_03600, lpdA (L9S41_15230).
- Alternative to steps 4-5: 2-Oxoglutarate <=> Succinyl-CoA. 2 Reduced ferredoxin + Succinyl-CoA + CO2 + 2 H+ <=> 2 Oxidized ferredoxin + 2-Oxoglutarate + CoA (R01197, EC 1.2.7.11, 1.2.7.3). Catalysed by 2-oxoglutarate/2-oxoacid ferredoxin oxidoreductase subunit alpha: L9S41_08160, L9S41_15735; 2-oxoglutarate/2-oxoacid ferredoxin oxidoreductase subunit beta: L9S41_08165, L9S41_15740; 2-oxoglutarate ferredoxin oxidoreductase subunit delta: L9S41_08155, L9S41_15730; 2-oxoglutarate ferredoxin oxidoreductase subunit gamma: L9S41_08170, L9S41_15745.
(7) Succinyl-CoA <=> Succinate. ATP + Succinate + CoA <=> ADP + Orthophosphate + Succinyl-CoA (R00405, EC 6.2.1.5). Catalysed by succinyl-CoA synthetase alpha subunit: sucD (L9S41_09280); succinyl-CoA synthetase beta subunit: sucC (L9S41_09275).
(8) Succinate <=> Fumarate. Quinone + Succinate <=> Hydroquinone + Fumarate (R02164, EC 1.3.5.1). Catalysed by succinate dehydrogenase flavoprotein subunit: L9S41_07025; succinate dehydrogenase iron-sulfur subunit: L9S41_07030; succinate dehydrogenase cytochrome b subunit: L9S41_07020.
(9) Fumarate <=> (S)-Malate. (S)-Malate <=> Fumarate + H2O (R01082, EC 4.2.1.2). Catalysed by fumarate hydratase, class I: L9S41_10255; fumarate hydratase, class II: L9S41_09670.
(10) (S)-Malate <=> Oxaloacetate. (S)-Malate + NAD+ <=> Oxaloacetate + NADH + H+ (R00342, EC 1.1.1.37). Catalysed by malate dehydrogenase: mdh (L9S41_15725).

Reaction sequence 3:
(1) Pyruvate <=> (S)-2-Acetolactate. (S)-2-Acetolactate + CO2 <=> 2 Pyruvate (R00226, EC 2.2.1.6). Catalysed by acetolactate synthase I/II/III large subunit: L9S41_03085, ilvB (L9S41_13645), ilvB (L9S41_14405); acetolactate synthase I/III small subunit: ilvN (L9S41_13640).
(2) (S)-2-Acetolactate <=> 3-Hydroxy-3-methyl-2-oxobutanoic acid (R05071, EC 1.1.1.86). Catalysed by ketol-acid reductoisomerase: ilvC (L9S41_13635).
(3) 3-Hydroxy-3-methyl-2-oxobutanoic acid => (R)-2,3-Dihydroxy-3-methylbutanoate. (R)-2,3-Dihydroxy-3-methylbutanoate + NADP+ <=> 3-Hydroxy-3-methyl-2-oxobutanoic acid + NADPH + H+ (R04440, EC 1.1.1.86). Catalysed by ketol-acid reductoisomerase: ilvC.
- Alternative to steps 2-3: (S)-2-Acetolactate => (R)-2,3-Dihydroxy-3-methylbutanoate. (R)-2,3-Dihydroxy-3-methylbutanoate + NADP+ <=> (S)-2-Acetolactate + NADPH + H+ (R04439, EC 1.1.1.86). Catalysed by ketol-acid reductoisomerase: ilvC.
(4) (R)-2,3-Dihydroxy-3-methylbutanoate <=> 3-Methyl-2-oxobutanoic acid. (R)-2,3-Dihydroxy-3-methylbutanoate <=> 3-Methyl-2-oxobutanoic acid + H2O (R04441, EC 4.2.1.9). Catalysed by dihydroxy-acid dehydratase: ilvD (L9S41_13650).
(5) 3-Methyl-2-oxobutanoic acid <=> L-Valine. L-Valine + 2-Oxoglutarate <=> 3-Methyl-2-oxobutanoic acid + L-Glutamate (R01214, EC 2.6.1.42). Catalysed by branched-chain amino acid aminotransferase: L9S41_01755, L9S41_14810.
(6) New starting compound: 2-Oxobutanoate <=> (S)-2-Aceto-2-hydroxybutanoate. Pyruvate + 2-Oxobutanoate <=> (S)-2-Aceto-2-hydroxybutanoate + CO2 (R08648, EC 2.2.1.6). Catalysed by acetolactate synthase I/II/III large subunit: L9S41_03085, ilvB; acetolactate synthase I/III small subunit: ilvN.
(7) (S)-2-Aceto-2-hydroxybutanoate <=> (R)-3-Hydroxy-3-methyl-2-oxopentanoate (R05069, EC 1.1.1.86). Catalysed by ketol-acid reductoisomerase: ilvC.
(8) (R)-3-Hydroxy-3-methyl-2-oxopentanoate => (R)-2,3-Dihydroxy-3-methylpentanoate. (R)-2,3-Dihydroxy-3-methylpentanoate + NADP+ <=> (R)-3-Hydroxy-3-methyl-2-oxopentanoate + NADPH + H+ (R05068, EC 1.1.1.86). Catalysed by ketol-acid reductoisomerase: ilvC.
(9) (R)-2,3-Dihydroxy-3-methylpentanoate <=> (S)-3-Methyl-2-oxopentanoic acid. (R)-2,3-Dihydroxy-3-methylpentanoate <=> (S)-3-Methyl-2-oxopentanoic acid + H2O (R05070, EC 4.2.1.9). Catalysed by dihydroxy-acid dehydratase: ilvD.
(10) (S)-3-Methyl-2-oxopentanoic acid <=> L-Isoleucine. L-Isoleucine + 2-Oxoglutarate <=> (S)-3-Methyl-2-oxopentanoic acid + L-Glutamate (R02199, EC 2.6.1.42). Catalysed by branched-chain amino acid aminotransferase: L9S41_01755, L9S41_14810.

Reaction sequence 4:
(1) 5-Phospho-alpha-D-ribose 1-diphosphate + L-Glutamine <=> 5-Phosphoribosylamine. 5-Phosphoribosylamine + Diphosphate + L-Glutamate <=> L-Glutamine + 5-Phospho-alpha-D-ribose 1-diphosphate + H2O (R01072, EC 2.4.2.14). Catalysed by amidophosphoribosyltransferase: purF (L9S41_04190).
(2) 5-Phosphoribosylamine <=> 5'-Phosphoribosylglycinamide. ATP + 5-Phosphoribosylamine + Glycine <=> ADP + Orthophosphate + 5'-Phosphoribosylglycinamide (R04144, EC 6.3.4.13). Catalysed by phosphoribosylamine---glycine ligase: purD (L9S41_00530).
(3) 5'-Phosphoribosylglycinamide <=> 5'-Phosphoribosyl-N-formylglycinamide. 10-Formyltetrahydrofolate + 5'-Phosphoribosylglycinamide <=> Tetrahydrofolate + 5'-Phosphoribosyl-N-formylglycinamide (R04325, EC 2.1.2.2). Catalysed by phosphoribosylglycinamide formyltransferase 1: purN (L9S41_12240).
(4) 5'-Phosphoribosyl-N-formylglycinamide <=> 2-(Formamido)-N1-(5'-phosphoribosyl)acetamidine. ATP + 5'-Phosphoribosyl-N-formylglycinamide + L-Glutamine + H2O <=> ADP + Orthophosphate + 2-(Formamido)-N1-(5'-phosphoribosyl)acetamidine + L-Glutamate (R04463, EC 6.3.5.3). Catalysed by phosphoribosylformylglycinamidine synthase subunit PurQ / glutaminase: L9S41_04195; phosphoribosylformylglycinamidine synthase subunit PurSL: L9S41_04200.
(5) 2-(Formamido)-N1-(5'-phosphoribosyl)acetamidine <=> Aminoimidazole ribotide. ATP + 2-(Formamido)-N1-(5'-phosphoribosyl)acetamidine <=> ADP + Orthophosphate + Aminoimidazole ribotide (R04208, EC 6.3.3.1). Catalysed by phosphoribosylformylglycinamidine cyclo-ligase: purM (L9S41_12245).
(6) Aminoimidazole ribotide <=> 5-Carboxyamino-1-(5-phospho-D-ribosyl)imidazole. ATP + Aminoimidazole ribotide + HCO3- <=> ADP + Orthophosphate + 5-Carboxyamino-1-(5-phospho-D-ribosyl)imidazole (R07404, EC 6.3.4.18). Catalysed by 5-(carboxyamino)imidazole ribonucleotide synthase: L9S41_06915.
(7) 5-Carboxyamino-1-(5-phospho-D-ribosyl)imidazole <=> 1-(5-Phospho-D-ribosyl)-5-amino-4-imidazolecarboxylate (R07405, EC 5.4.99.18). Catalysed by 5-(carboxyamino)imidazole ribonucleotide mutase: purE (L9S41_06920).
(8) 1-(5-Phospho-D-ribosyl)-5-amino-4-imidazolecarboxylate <=> 1-(5'-Phosphoribosyl)-5-amino-4-(N-succinocarboxamide)-imidazole. ATP + 1-(5-Phospho-D-ribosyl)-5-amino-4-imidazolecarboxylate + L-Aspartate <=> ADP + Orthophosphate + 1-(5'-Phosphoribosyl)-5-amino-4-(N-succinocarboxamide)-imidazole (R04591, EC 6.3.2.6). Catalysed by phosphoribosylaminoimidazole-succinocarboxamide synthase: L9S41_08000.
(9) 1-(5'-Phosphoribosyl)-5-amino-4-(N-succinocarboxamide)-imidazole <=> 1-(5'-Phosphoribosyl)-5-amino-4-imidazolecarboxamide. 1-(5'-Phosphoribosyl)-5-amino-4-(N-succinocarboxamide)-imidazole <=> Fumarate + 1-(5'-Phosphoribosyl)-5-amino-4-imidazolecarboxamide (R04559, EC 4.3.2.2). Catalysed by adenylosuccinate lyase: purB (L9S41_04205).
(10) 1-(5'-Phosphoribosyl)-5-amino-4-imidazolecarboxamide <=> 1-(5'-Phosphoribosyl)-5-formamido-4-imidazolecarboxamide. 10-Formyltetrahydrofolate + 1-(5'-Phosphoribosyl)-5-amino-4-imidazolecarboxamide <=> Tetrahydrofolate + 1-(5'-Phosphoribosyl)-5-formamido-4-imidazolecarboxamide (R04560, EC 2.1.2.3). Catalysed by phosphoribosylaminoimidazolecarboxamide formyltransferase / IMP cyclohydrolase: purH (L9S41_00535).
(11) 1-(5'-Phosphoribosyl)-5-formamido-4-imidazolecarboxamide <=> IMP. IMP + H2O <=> 1-(5'-Phosphoribosyl)-5-formamido-4-imidazolecarboxamide (R01127, EC 3.5.4.10). Catalysed by phosphoribosylaminoimidazolecarboxamide formyltransferase / IMP cyclohydrolase: purH.

Reaction sequence 5:
(1) alpha-D-Glucose <=> alpha-D-Glucose 6-phosphate. ATP + alpha-D-Glucose <=> ADP + alpha-D-Glucose 6-phosphate (R01786, EC 2.7.1.2). Catalysed by glucokinase: L9S41_12960.
(2) alpha-D-Glucose 6-phosphate <=> D-Fructose 6-phosphate (R13199, EC 5.3.1.9). Catalysed by glucose-6-phosphate isomerase: pgi (L9S41_02085).
(3) D-Fructose 6-phosphate <=> D-Fructose 1,6-bisphosphate. ATP + D-Fructose 6-phosphate <=> ADP + D-Fructose 1,6-bisphosphate (R00756, EC 2.7.1.11). Catalysed by 6-phosphofructokinase 1: pfkA (L9S41_06410); ATP-dependent phosphofructokinase / diphosphate-dependent phosphofructokinase: L9S41_08470.
(4) D-Fructose 1,6-bisphosphate <=> Glycerone phosphate + D-Glyceraldehyde 3-phosphate (R01068, EC 4.1.2.13). Catalysed by fructose-bisphosphate aldolase, class II: L9S41_00585; fructose-bisphosphate aldolase, class I: L9S41_10880.
(5) Glycerone phosphate <=> D-Glyceraldehyde 3-phosphate. D-Glyceraldehyde 3-phosphate <=> Glycerone phosphate (R01015, EC 5.3.1.1). Catalysed by triosephosphate isomerase (TIM): tpiA (L9S41_04225).
(6) D-Glyceraldehyde 3-phosphate <=> 3-Phospho-D-glyceroyl phosphate. D-Glyceraldehyde 3-phosphate + Orthophosphate + NAD+ <=> 3-Phospho-D-glyceroyl phosphate + NADH + H+ (R01061, EC 1.2.1.12). Catalysed by glyceraldehyde 3-phosphate dehydrogenase (phosphorylating): gap (L9S41_04215), L9S41_14240.
(7) 3-Phospho-D-glyceroyl phosphate <=> 3-Phospho-D-glycerate. ATP + 3-Phospho-D-glycerate <=> ADP + 3-Phospho-D-glyceroyl phosphate (R01512, EC 2.7.2.3). Catalysed by phosphoglycerate kinase: L9S41_04220.
- Alternative to steps 6-7: D-Glyceraldehyde 3-phosphate <=> 3-Phospho-D-glycerate. D-Glyceraldehyde 3-phosphate + H2O + 2 Oxidized ferredoxin <=> 3-Phospho-D-glycerate + 2 H+ + 2 Reduced ferredoxin (R07159, EC 1.2.7.6). Catalysed by glyceraldehyde-3-phosphate dehydrogenase (ferredoxin): L9S41_05750.
(8) 3-Phospho-D-glycerate <=> 2-Phospho-D-glycerate. 2-Phospho-D-glycerate <=> 3-Phospho-D-glycerate (R01518, EC 5.4.2.12). Catalysed by 2,3-bisphosphoglycerate-independent phosphoglycerate mutase: gpmI (L9S41_01540); 2,3-bisphosphoglycerate-independent phosphoglycerate mutase: L9S41_05720, L9S41_08150.
(9) 2-Phospho-D-glycerate <=> Phosphoenolpyruvate. 2-Phospho-D-glycerate <=> Phosphoenolpyruvate + H2O (R00658, EC 4.2.1.11). Catalysed by enolase 1/2/3: eno (L9S41_10540).
(10) Phosphoenolpyruvate <=> Pyruvate. ATP + Pyruvate <=> ADP + Phosphoenolpyruvate (R00200, EC 2.7.1.40). Catalysed by pyruvate kinase: pyk (L9S41_10060).

Reaction sequence 6:
(1) Oxaloacetate <=> Phosphoenolpyruvate. GTP + Oxaloacetate <=> GDP + Phosphoenolpyruvate + CO2 (R00431, EC 4.1.1.32). Catalysed by phosphoenolpyruvate carboxykinase (GTP): L9S41_02615. Alternatively: ITP + Oxaloacetate <=> IDP + Phosphoenolpyruvate + CO2 (R00726, EC 4.1.1.32). Catalysed by phosphoenolpyruvate carboxykinase (GTP): L9S41_02615. Alternatively: ATP + Oxaloacetate <=> ADP + Phosphoenolpyruvate + CO2 (R00341, EC 4.1.1.49). Catalysed by phosphoenolpyruvate carboxykinase (ATP): pckA (L9S41_02605).
(2) Phosphoenolpyruvate <=> 2-Phospho-D-glycerate. Reaction R00658 (eno), as in step 9 of reaction sequence 5.
(3) 2-Phospho-D-glycerate <=> 3-Phospho-D-glycerate. Reaction R01518 (gpmI, L9S41_05720, L9S41_08150), as in step 8 of reaction sequence 5.
(4) 3-Phospho-D-glycerate <=> 3-Phospho-D-glyceroyl phosphate. Reaction R01512 (L9S41_04220), as in step 7 of reaction sequence 5.
(5) 3-Phospho-D-glyceroyl phosphate <=> D-Glyceraldehyde 3-phosphate. Reaction R01061 (gap, L9S41_14240), as in step 6 of reaction sequence 5.
(6) D-Glyceraldehyde 3-phosphate <=> Glycerone phosphate. Reaction R01015 (tpiA), as in step 5 of reaction sequence 5.
(7) Glycerone phosphate + D-Glyceraldehyde 3-phosphate <=> D-Fructose 1,6-bisphosphate. Reaction R01068 (L9S41_00585, L9S41_10880), as in step 4 of reaction sequence 5.
(8) D-Fructose 1,6-bisphosphate <=> D-Fructose 6-phosphate. D-Fructose 1,6-bisphosphate + H2O <=> D-Fructose 6-phosphate + Orthophosphate (R00762, EC 3.1.3.11). Catalysed by fructose-1,6-bisphosphatase II: glpX (L9S41_06155); fructose-1,6-bisphosphatase I: L9S41_07385.

Reaction sequence 7:
(1) Cob(II)yrinate a,c diamide <=> Adenosyl cobyrinate a,c diamide. 2 ATP + 2 Cob(II)yrinate a,c diamide + [Reduced NADPH---hemoprotein reductase] <=> 2 Triphosphate + 2 Adenosyl cobyrinate a,c diamide + [Oxidized NADPH---hemoprotein reductase] (R12184, EC 2.5.1.17). Catalysed by cob(I)alamin adenosyltransferase: L9S41_04825, cobO (L9S41_16345).
(2) Adenosyl cobyrinate a,c diamide <=> Adenosyl cobyrinate hexaamide. Adenosyl cobyrinate a,c diamide + 4 L-Glutamine + 4 ATP + 4 H2O <=> Adenosyl cobyrinate hexaamide + 4 L-Glutamate + 4 Orthophosphate + 4 ADP (R05225, EC 6.3.5.10). Catalysed by adenosylcobyric acid synthase: L9S41_04730.
(3) Adenosyl cobyrinate hexaamide <=> Adenosyl cobinamide. ATP + Adenosyl cobyrinate hexaamide + (R)-1-Aminopropan-2-ol <=> ADP + Orthophosphate + Adenosyl cobinamide (R07302, EC 6.3.1.10). Catalysed by adenosylcobinamide-phosphate synthase: cbiB (L9S41_04725).
(4) Adenosyl cobinamide <=> Adenosyl cobinamide phosphate. Adenosyl cobinamide + ATP <=> Adenosyl cobinamide phosphate + ADP (R05221, EC 2.7.1.156). Catalysed by adenosylcobinamide kinase / adenosylcobinamide-phosphate guanylyltransferase: cobU (L9S41_04820). Alternatively: Adenosyl cobinamide + GTP <=> Adenosyl cobinamide phosphate + GDP (R06558, EC 2.7.1.156). Catalysed by adenosylcobinamide kinase / adenosylcobinamide-phosphate guanylyltransferase: cobU.
- Alternative to steps 3-4: Adenosyl cobyrinate hexaamide <=> Adenosyl cobinamide phosphate. Adenosyl cobyrinate hexaamide + D-1-Aminopropan-2-ol O-phosphate + ATP <=> Adenosyl cobinamide phosphate + ADP + Orthophosphate (R06529, EC 6.3.1.10). Catalysed by adenosylcobinamide-phosphate synthase: cbiB.
(5) Adenosyl cobinamide phosphate <=> Adenosine-GDP-cobinamide. Adenosyl cobinamide phosphate + GTP <=> Adenosine-GDP-cobinamide + Diphosphate (R05222, EC 2.7.7.62). Catalysed by adenosylcobinamide kinase / adenosylcobinamide-phosphate guanylyltransferase: cobU.
(6) New starting compound: Dimethylbenzimidazole <=> N1-(5-Phospho-alpha-D-ribosyl)-5,6-dimethylbenzimidazole. Nicotinate D-ribonucleotide + Dimethylbenzimidazole <=> Nicotinate + N1-(5-Phospho-alpha-D-ribosyl)-5,6-dimethylbenzimidazole + H+ (R04148, EC 2.4.2.21). Catalysed by nicotinate-nucleotide--dimethylbenzimidazole phosphoribosyltransferase: cobT (L9S41_04815).
(7) N1-(5-Phospho-alpha-D-ribosyl)-5,6-dimethylbenzimidazole <=> alpha-Ribazole. N1-(5-Phospho-alpha-D-ribosyl)-5,6-dimethylbenzimidazole + H2O <=> alpha-Ribazole + Orthophosphate (R04594, EC 3.1.3.73). Catalysed by alpha-ribazole phosphatase: cobC (L9S41_04805).
(8) Adenosine-GDP-cobinamide + alpha-Ribazole <=> Cobamide coenzyme. Cobamide coenzyme + GMP <=> Adenosine-GDP-cobinamide + alpha-Ribazole (R05223, EC 2.7.8.26). Catalysed by adenosylcobinamide-GDP ribazoletransferase: cobS (L9S41_04810).

Reaction sequence 8:
(1) Malonyl-[acyl-carrier protein] <=> Malonyl-[acp] methyl ester. S-Adenosyl-L-methionine + Malonyl-[acyl-carrier protein] <=> S-Adenosyl-L-homocysteine + Malonyl-[acp] methyl ester (R09543, EC 2.1.1.197). Catalysed by malonyl-CoA O-methyltransferase: L9S41_06260.
(2) Malonyl-[acp] methyl ester <=> 3-Ketoglutaryl-[acp] methyl ester. Malonyl-[acp] methyl ester + Malonyl-[acyl-carrier protein] <=> 3-Ketoglutaryl-[acp] methyl ester + CO2 + Acyl-carrier protein (R10115, EC 2.3.1.179, 2.3.1.41). Catalysed by 3-oxoacyl-[acyl-carrier-protein] synthase I: L9S41_04380, L9S41_16385; 3-oxoacyl-[acyl-carrier-protein] synthase II: fabF, L9S41_16395, L9S41_16450.
(3) 3-Ketoglutaryl-[acp] methyl ester <=> 3-Hydroxyglutaryl-[acp] methyl ester. 3-Ketoglutaryl-[acp] methyl ester + NADPH + H+ <=> 3-Hydroxyglutaryl-[acp] methyl ester + NADP+ (R10116, EC 1.1.1.100). Catalysed by 3-oxoacyl-[acyl-carrier protein] reductase: fabG, L9S41_09030.
(4) 3-Hydroxyglutaryl-[acp] methyl ester <=> Enoylglutaryl-[acp] methyl ester. 3-Hydroxyglutaryl-[acp] methyl ester <=> Enoylglutaryl-[acp] methyl ester + H2O (R10117, EC 4.2.1.59). Catalysed by 3-hydroxyacyl-[acyl-carrier-protein] dehydratase: fabZ, L9S41_16440.
(5) Enoylglutaryl-[acp] methyl ester <=> Glutaryl-[acp] methyl ester. Enoylglutaryl-[acp] methyl ester + NADPH + H+ <=> Glutaryl-[acp] methyl ester + NADP+ (R10118, EC 1.3.1.10). Catalysed by enoyl-[acyl-carrier protein] reductase I: fabI.
(6) Glutaryl-[acp] methyl ester <=> 3-Ketopimeloyl-[acp] methyl ester. Glutaryl-[acp] methyl ester + Malonyl-[acyl-carrier protein] <=> 3-Ketopimeloyl-[acp] methyl ester + CO2 + Acyl-carrier protein (R10119, EC 2.3.1.179, 2.3.1.41). Catalysed by 3-oxoacyl-[acyl-carrier-protein] synthase I: L9S41_04380, L9S41_16385; 3-oxoacyl-[acyl-carrier-protein] synthase II: fabF, L9S41_16395, L9S41_16450.
(7) 3-Ketopimeloyl-[acp] methyl ester <=> 3-Hydroxypimeloyl-[acp] methyl ester. 3-Ketopimeloyl-[acp] methyl ester + NADPH + H+ <=> 3-Hydroxypimeloyl-[acp] methyl ester + NADP+ (R10120, EC 1.1.1.100). Catalysed by 3-oxoacyl-[acyl-carrier protein] reductase: fabG, L9S41_09030.
(8) 3-Hydroxypimeloyl-[acp] methyl ester <=> Enoylpimeloyl-[acp] methyl ester. 3-Hydroxypimeloyl-[acp] methyl ester <=> Enoylpimeloyl-[acp] methyl ester + H2O (R10121, EC 4.2.1.59). Catalysed by 3-hydroxyacyl-[acyl-carrier-protein] dehydratase: fabZ, L9S41_16440.
(9) Enoylpimeloyl-[acp] methyl ester <=> Pimeloyl-[acyl-carrier protein] methyl ester. Enoylpimeloyl-[acp] methyl ester + NADPH + H+ <=> Pimeloyl-[acyl-carrier protein] methyl ester + NADP+ (R10122, EC 1.3.1.10). Catalysed by enoyl-[acyl-carrier protein] reductase I: fabI.
(10) Pimeloyl-[acyl-carrier protein] methyl ester <=> Pimeloyl-[acyl-carrier protein]. Pimeloyl-[acyl-carrier protein] methyl ester + H2O <=> Pimeloyl-[acyl-carrier protein] + Methanol (R09725, EC 3.1.1.85). Catalysed by pimeloyl-[acyl-carrier protein] methyl ester esterase: L9S41_06255.

Reaction sequence 9:
(1) L-Aspartate <=> 4-Phospho-L-aspartate. ATP + L-Aspartate <=> ADP + 4-Phospho-L-aspartate (R00480, EC 2.7.2.4). Catalysed by aspartate kinase: L9S41_15235.
(2) 4-Phospho-L-aspartate <=> L-Aspartate 4-semialdehyde. L-Aspartate 4-semialdehyde + Orthophosphate + NADP+ <=> 4-Phospho-L-aspartate + NADPH + H+ (R02291, EC 1.2.1.11). Catalysed by aspartate-semialdehyde dehydrogenase: L9S41_13605, asd (L9S41_15345).
(3) L-Aspartate 4-semialdehyde <=> (2S,4S)-4-Hydroxy-2,3,4,5-tetrahydrodipicolinate. L-Aspartate 4-semialdehyde + Pyruvate <=> (2S,4S)-4-Hydroxy-2,3,4,5-tetrahydrodipicolinate + H2O (R10147, EC 4.3.3.7). Catalysed by 4-hydroxy-tetrahydrodipicolinate synthase: dapA (L9S41_05120).
(4) (2S,4S)-4-Hydroxy-2,3,4,5-tetrahydrodipicolinate <=> 2,3,4,5-Tetrahydrodipicolinate. 2,3,4,5-Tetrahydrodipicolinate + NAD+ + H2O <=> (2S,4S)-4-Hydroxy-2,3,4,5-tetrahydrodipicolinate + NADH + H+ (R04198, EC 1.17.1.8). Catalysed by 4-hydroxy-tetrahydrodipicolinate reductase: dapB (L9S41_05115). Alternatively: 2,3,4,5-Tetrahydrodipicolinate + NADP+ + H2O <=> (2S,4S)-4-Hydroxy-2,3,4,5-tetrahydrodipicolinate + NADPH + H+ (R04199, EC 1.17.1.8). Catalysed by 4-hydroxy-tetrahydrodipicolinate reductase: dapB.
(5) 2,3,4,5-Tetrahydrodipicolinate <=> LL-2,6-Diaminoheptanedioate. LL-2,6-Diaminoheptanedioate + 2-Oxoglutarate <=> 2,3,4,5-Tetrahydrodipicolinate + L-Glutamate + H2O (R07613, EC 2.6.1.83). Catalysed by LL-diaminopimelate aminotransferase: L9S41_05110.
(6) LL-2,6-Diaminoheptanedioate <=> meso-2,6-Diaminoheptanedioate (R02735, EC 5.1.1.7). Catalysed by diaminopimelate epimerase: dapF (L9S41_09430).
(7) meso-2,6-Diaminoheptanedioate <=> L-Lysine. meso-2,6-Diaminoheptanedioate <=> L-Lysine + CO2 (R00451, EC 4.1.1.20). Catalysed by diaminopimelate decarboxylase: lysA (L9S41_05125).

Reaction sequence 10:
(1) L-Aspartate <=> 4-Phospho-L-aspartate. Reaction R00480 (L9S41_15235), as in step 1 of reaction sequence 9.
(2) 4-Phospho-L-aspartate <=> L-Aspartate 4-semialdehyde. Reaction R02291 (L9S41_13605, asd), as in step 2 of reaction sequence 9.
(3) L-Aspartate 4-semialdehyde <=> L-Homoserine. L-Homoserine + NAD+ <=> L-Aspartate 4-semialdehyde + NADH + H+ (R01773, EC 1.1.1.3). Catalysed by homoserine dehydrogenase: L9S41_03425. Alternatively: L-Homoserine + NADP+ <=> L-Aspartate 4-semialdehyde + NADPH + H+ (R01775, EC 1.1.1.3). Catalysed by homoserine dehydrogenase: L9S41_03425.

This pathway is Metabolic pathways - Geoalkalibacter halelectricus.
KEGG pathway ghc01100
Class: Pathway map
